# Biosynthesis of secondary metabolites - Chelatococcus sp. CO-6 (part 1 of 3)
KEGG pathway chel01110
Organism: Chelatococcus sp. CO-6 (Prokaryotes > Bacteria > Alphaproteobacteria > Chelatococcus)
Projected from a reference pathway through KEGG orthologs, so not all of it need apply to this organism.
Class: Pathway map

Valine/isoleucine biosynthesis, pyruvate => valine / 2-oxobutanoate => isoleucine (module M00019, complete in this genome):
1) Pyruvate <=> (S)-2-Acetolactate. (S)-2-Acetolactate + CO2 <=> 2 Pyruvate (R00226, EC 2.2.1.6). Catalysed by acetolactate synthase I/II/III large subunit: AL346_01645, AL346_05490, AL346_08075, AL346_21770; acetolactate synthase I/III small subunit: AL346_01635.
2) (S)-2-Acetolactate <=> 3-Hydroxy-3-methyl-2-oxobutanoic acid (R05071, EC 1.1.1.86). Catalysed by ketol-acid reductoisomerase: AL346_01620.
3) 3-Hydroxy-3-methyl-2-oxobutanoic acid <=> (R)-2,3-Dihydroxy-3-methylbutanoate. (R)-2,3-Dihydroxy-3-methylbutanoate + NADP+ <=> 3-Hydroxy-3-methyl-2-oxobutanoic acid + NADPH + H+ (R04440, EC 1.1.1.86). Catalysed by ketol-acid reductoisomerase: AL346_01620.
* Alternative to steps 2-3: (S)-2-Acetolactate => (R)-2,3-Dihydroxy-3-methylbutanoate. (R)-2,3-Dihydroxy-3-methylbutanoate + NADP+ <=> (S)-2-Acetolactate + NADPH + H+ (R04439, EC 1.1.1.86). Catalysed by ketol-acid reductoisomerase: AL346_01620.
4) (R)-2,3-Dihydroxy-3-methylbutanoate <=> 3-Methyl-2-oxobutanoic acid. (R)-2,3-Dihydroxy-3-methylbutanoate <=> 3-Methyl-2-oxobutanoic acid + H2O (R04441, EC 4.2.1.9). Catalysed by dihydroxy-acid dehydratase: AL346_11285, AL346_17270.
5) 3-Methyl-2-oxobutanoic acid <=> L-Valine. L-Valine + 2-Oxoglutarate <=> 3-Methyl-2-oxobutanoic acid + L-Glutamate (R01214, EC 2.6.1.42). Catalysed by branched-chain amino acid aminotransferase: AL346_02490, AL346_11955, AL346_17160.
6) New starting compound: 2-Oxobutanoate <=> (S)-2-Aceto-2-hydroxybutanoate. Pyruvate + 2-Oxobutanoate <=> (S)-2-Aceto-2-hydroxybutanoate + CO2 (R08648, EC 2.2.1.6). Catalysed by acetolactate synthase I/II/III large subunit: AL346_01645, AL346_05490, AL346_08075, AL346_21770; acetolactate synthase I/III small subunit: AL346_01635.
7) (S)-2-Aceto-2-hydroxybutanoate <=> (R)-3-Hydroxy-3-methyl-2-oxopentanoate (R05069, EC 1.1.1.86). Catalysed by ketol-acid reductoisomerase: AL346_01620.
8) (R)-3-Hydroxy-3-methyl-2-oxopentanoate <=> (R)-2,3-Dihydroxy-3-methylpentanoate. (R)-2,3-Dihydroxy-3-methylpentanoate + NADP+ <=> (R)-3-Hydroxy-3-methyl-2-oxopentanoate + NADPH + H+ (R05068, EC 1.1.1.86). Catalysed by ketol-acid reductoisomerase: AL346_01620.
9) (R)-2,3-Dihydroxy-3-methylpentanoate <=> (S)-3-Methyl-2-oxopentanoic acid. (R)-2,3-Dihydroxy-3-methylpentanoate <=> (S)-3-Methyl-2-oxopentanoic acid + H2O (R05070, EC 4.2.1.9). Catalysed by dihydroxy-acid dehydratase: AL346_11285, AL346_17270.
10) (S)-3-Methyl-2-oxopentanoic acid <=> L-Isoleucine. L-Isoleucine + 2-Oxoglutarate <=> (S)-3-Methyl-2-oxopentanoic acid + L-Glutamate (R02199, EC 2.6.1.42). Catalysed by branched-chain amino acid aminotransferase: AL346_02490, AL346_11955, AL346_17160.

Tryptophan biosynthesis, chorismate => tryptophan (module M00023, complete in this genome):
1) Chorismate <=> Anthranilate. Chorismate + Ammonia <=> Anthranilate + Pyruvate + H2O (R00985, EC 4.1.3.27). Catalysed by anthranilate synthase component I: AL346_17840; anthranilate synthase component II: AL346_17835. Alternatively: Chorismate + L-Glutamine <=> Anthranilate + Pyruvate + L-Glutamate (R00986, EC 4.1.3.27). Catalysed by anthranilate synthase component I: AL346_17840; anthranilate synthase component II: AL346_17835.
2) Anthranilate <=> N-(5-Phospho-D-ribosyl)anthranilate. N-(5-Phospho-D-ribosyl)anthranilate + Diphosphate <=> Anthranilate + 5-Phospho-alpha-D-ribose 1-diphosphate (R01073, EC 2.4.2.18). Catalysed by anthranilate phosphoribosyltransferase: AL346_17830.
3) N-(5-Phospho-D-ribosyl)anthranilate <=> 1-(2-Carboxyphenylamino)-1-deoxy-D-ribulose 5-phosphate (R03509, EC 5.3.1.24). Catalysed by phosphoribosylanthranilate isomerase: AL346_07850.
4) 1-(2-Carboxyphenylamino)-1-deoxy-D-ribulose 5-phosphate <=> Indoleglycerol phosphate. 1-(2-Carboxyphenylamino)-1-deoxy-D-ribulose 5-phosphate <=> Indoleglycerol phosphate + CO2 + H2O (R03508, EC 4.1.1.48). Catalysed by indole-3-glycerol phosphate synthase: AL346_17825.
5) Indoleglycerol phosphate <=> L-Tryptophan. L-Serine + Indoleglycerol phosphate <=> L-Tryptophan + D-Glyceraldehyde 3-phosphate + H2O (R02722, EC 4.2.1.20). Catalysed by tryptophan synthase alpha chain: trpA (AL346_07860); tryptophan synthase beta chain: AL346_07855.

Threonine biosynthesis, aspartate => homoserine => threonine (module M00018, complete in this genome):
1) L-Aspartate <=> 4-Phospho-L-aspartate. ATP + L-Aspartate <=> ADP + 4-Phospho-L-aspartate (R00480, EC 2.7.2.4). Catalysed by aspartate kinase: AL346_09660.
2) 4-Phospho-L-aspartate <=> L-Aspartate 4-semialdehyde. L-Aspartate 4-semialdehyde + Orthophosphate + NADP+ <=> 4-Phospho-L-aspartate + NADPH + H+ (R02291, EC 1.2.1.11). Catalysed by aspartate-semialdehyde dehydrogenase: AL346_09805.
3) L-Aspartate 4-semialdehyde <=> L-Homoserine. L-Homoserine + NAD+ <=> L-Aspartate 4-semialdehyde + NADH + H+ (R01773, EC 1.1.1.3). Catalysed by homoserine dehydrogenase: AL346_00320, AL346_05515. Alternatively: L-Homoserine + NADP+ <=> L-Aspartate 4-semialdehyde + NADPH + H+ (R01775, EC 1.1.1.3). Catalysed by homoserine dehydrogenase: AL346_00320, AL346_05515.
4) L-Homoserine <=> O-Phospho-L-homoserine. ATP + L-Homoserine <=> ADP + O-Phospho-L-homoserine (R01771, EC 2.7.1.39). Catalysed by homoserine kinase type II: AL346_12965.
5) O-Phospho-L-homoserine <=> L-Threonine. O-Phospho-L-homoserine + H2O <=> L-Threonine + Orthophosphate (R01466, EC 4.2.3.1). Catalysed by threonine synthase: AL346_13115, AL346_15230.

Leucine biosynthesis, 2-oxoisovalerate => 2-oxoisocaproate (module M00432, complete in this genome):
1) 3-Methyl-2-oxobutanoic acid + Acetyl-CoA <=> alpha-Isopropylmalate. alpha-Isopropylmalate + CoA <=> Acetyl-CoA + 3-Methyl-2-oxobutanoic acid + H2O (R01213, EC 2.3.3.13). Catalysed by 2-isopropylmalate synthase: AL346_01560, AL346_14535.
2) alpha-Isopropylmalate <=> (2R,3S)-3-Isopropylmalate. alpha-Isopropylmalate <=> 2-Isopropylmaleate + H2O (R03968, EC 4.2.1.33). Catalysed by 3-isopropylmalate/(R)-2-methylmalate dehydratase large subunit: AL346_09860; 3-isopropylmalate/(R)-2-methylmalate dehydratase small subunit: AL346_09840. Then: (2R,3S)-3-Isopropylmalate <=> 2-Isopropylmaleate + H2O (R04001, EC 4.2.1.33). Catalysed by 3-isopropylmalate/(R)-2-methylmalate dehydratase large subunit: AL346_09860; 3-isopropylmalate/(R)-2-methylmalate dehydratase small subunit: AL346_09840.
3) (2R,3S)-3-Isopropylmalate => 4-Methyl-2-oxopentanoate. (2R,3S)-3-Isopropylmalate + NAD+ <=> (2S)-2-Isopropyl-3-oxosuccinate + NADH + H+ (R04426, EC 1.1.1.85). Catalysed by 3-isopropylmalate dehydrogenase: AL346_05095, AL346_09820. Then: 4-Methyl-2-oxopentanoate + CO2 <=> (2S)-2-Isopropyl-3-oxosuccinate (R01652). Non-enzymatic.

dTDP-L-Rha biosynthesis, Glc-1P => dTDP-L-Rha (module M00793, complete in this genome):
1) D-Glucose 1-phosphate <=> dTDP-glucose. dTTP + D-Glucose 1-phosphate <=> Diphosphate + dTDP-glucose (R02328, EC 2.7.7.24). Catalysed by glucose-1-phosphate thymidylyltransferase: AL346_11165, AL346_19435.
2) dTDP-glucose <=> dTDP-4-oxo-6-deoxy-D-glucose. dTDP-glucose <=> dTDP-4-oxo-6-deoxy-D-glucose + H2O (R06513, EC 4.2.1.46). Catalysed by dTDP-glucose 4,6-dehydratase: AL346_11150.
3) dTDP-4-oxo-6-deoxy-D-glucose <=> dTDP-4-dehydro-beta-L-rhamnose (R06514, EC 5.1.3.13). Catalysed by dTDP-4-dehydrorhamnose 3,5-epimerase: AL346_11155.
4) dTDP-4-dehydro-beta-L-rhamnose <=> dTDP-L-rhamnose. dTDP-L-rhamnose + NADP+ <=> dTDP-4-dehydro-beta-L-rhamnose + NADPH + H+ (R02777, EC 1.1.1.133). Catalysed by dTDP-4-dehydrorhamnose reductase: AL346_11160.

Cysteine biosynthesis, serine => cysteine (module M00021, complete in this genome):
1) L-Serine <=> O-Acetyl-L-serine. L-Serine + Acetyl-CoA <=> O-Acetyl-L-serine + CoA (R00586, EC 2.3.1.30). Catalysed by serine O-acetyltransferase: AL346_00850.
2) O-Acetyl-L-serine + Hydrogen sulfide <=> L-Cysteine. O-Acetyl-L-serine + Hydrogen sulfide <=> L-Cysteine + Acetate (R00897, EC 2.5.1.47). Catalysed by cysteine synthase: AL346_01430, AL346_07355, AL346_11970, AL346_18105.

Histidine biosynthesis, PRPP => histidine (module M00026, partly present):
1) 5-Phospho-alpha-D-ribose 1-diphosphate <=> 1-(5-Phospho-D-ribosyl)-ATP. 1-(5-Phospho-D-ribosyl)-ATP + Diphosphate <=> ATP + 5-Phospho-alpha-D-ribose 1-diphosphate (R01071, EC 2.4.2.17). Catalysed by ATP phosphoribosyltransferase regulatory subunit: AL346_12815.
2) 1-(5-Phospho-D-ribosyl)-ATP <=> Phosphoribosyl-AMP. 1-(5-Phospho-D-ribosyl)-ATP + H2O <=> Phosphoribosyl-AMP + Diphosphate (R04035, EC 3.6.1.31). Catalysed by phosphoribosyl-ATP pyrophosphohydrolase: AL346_07705.
3) Phosphoribosyl-AMP <=> 5-(5-Phospho-D-ribosylaminoformimino)-1-(5-phosphoribosyl)-imidazole-4-carboxamide. Phosphoribosyl-AMP + H2O <=> 5-(5-Phospho-D-ribosylaminoformimino)-1-(5-phosphoribosyl)-imidazole-4-carboxamide (R04037, EC 3.5.4.19). Catalysed by phosphoribosyl-AMP cyclohydrolase: AL346_00790.
4) 5-(5-Phospho-D-ribosylaminoformimino)-1-(5-phosphoribosyl)-imidazole-4-carboxamide <=> N-(5'-Phospho-D-1'-ribulosylformimino)-5-amino-1-(5''-phospho-D-ribosyl)-4-imidazolecarboxamide (R04640, EC 5.3.1.16). Catalysed by phosphoribosylformimino-5-aminoimidazole carboxamide ribotide isomerase: AL346_07715.
5) N-(5'-Phospho-D-1'-ribulosylformimino)-5-amino-1-(5''-phospho-D-ribosyl)-4-imidazolecarboxamide <=> D-erythro-1-(Imidazol-4-yl)glycerol 3-phosphate. N-(5'-Phospho-D-1'-ribulosylformimino)-5-amino-1-(5''-phospho-D-ribosyl)-4-imidazolecarboxamide + L-Glutamine <=> D-erythro-1-(Imidazol-4-yl)glycerol 3-phosphate + 1-(5'-Phosphoribosyl)-5-amino-4-imidazolecarboxamide + L-Glutamate (R04558, EC 4.3.2.10). Catalysed by imidazole glycerol-phosphate synthase subunit HisF: AL346_07710; imidazole glycerol-phosphate synthase subunit HisH: AL346_07720.
6) D-erythro-1-(Imidazol-4-yl)glycerol 3-phosphate <=> 3-(Imidazol-4-yl)-2-oxopropyl phosphate. D-erythro-1-(Imidazol-4-yl)glycerol 3-phosphate <=> 3-(Imidazol-4-yl)-2-oxopropyl phosphate + H2O (R03457, EC 4.2.1.19). Catalysed by imidazoleglycerol-phosphate dehydratase: AL346_07730.
7) 3-(Imidazol-4-yl)-2-oxopropyl phosphate <=> L-Histidinol phosphate. L-Histidinol phosphate + 2-Oxoglutarate <=> 3-(Imidazol-4-yl)-2-oxopropyl phosphate + L-Glutamate (R03243, EC 2.6.1.9). Catalysed by histidinol-phosphate aminotransferase: AL346_09765.
8) L-Histidinol phosphate <=> L-Histidinol. L-Histidinol phosphate + H2O <=> L-Histidinol + Orthophosphate (R03013, EC 3.1.3.15). Catalysed by histidinol-phosphatase: AL346_03330.
9) L-Histidinol <=> L-Histidinal. L-Histidinol + NAD+ <=> L-Histidinal + NADH + H+ (R03012, EC 1.1.1.23). Catalysed by histidinol dehydrogenase: AL346_11550.
10) L-Histidinal <=> L-Histidine. L-Histidinal + H2O + NAD+ <=> L-Histidine + NADH + H+ (R01163, EC 1.1.1.23). Catalysed by histidinol dehydrogenase: AL346_11550.

Riboflavin biosynthesis, plants and bacteria, GTP => riboflavin/FMN/FAD (module M00125, partly present):
1) GTP <=> 2,5-Diamino-6-(5-phospho-D-ribosylamino)pyrimidin-4(3H)-one. GTP + 4 H2O <=> Formate + 2,5-Diamino-6-(5-phospho-D-ribosylamino)pyrimidin-4(3H)-one + 2 Orthophosphate (R00425, EC 3.5.4.25). Catalysed by GTP cyclohydrolase II: AL346_02740; 3,4-dihydroxy 2-butanone 4-phosphate synthase / GTP cyclohydrolase II: AL346_13515.
2) 2,5-Diamino-6-(5-phospho-D-ribosylamino)pyrimidin-4(3H)-one <=> 5-Amino-6-(5'-phosphoribosylamino)uracil. 2,5-Diamino-6-(5-phospho-D-ribosylamino)pyrimidin-4(3H)-one + H2O <=> 5-Amino-6-(5'-phosphoribosylamino)uracil + Ammonia (R03459, EC 3.5.4.26). Catalysed by diaminohydroxyphosphoribosylaminopyrimidine deaminase / 5-amino-6-(5-phosphoribosylamino)uracil reductase: AL346_02745, AL346_16605.
3) 5-Amino-6-(5'-phosphoribosylamino)uracil <=> 5-Amino-6-(5'-phospho-D-ribitylamino)uracil. 5-Amino-6-(5'-phospho-D-ribitylamino)uracil + NADP+ <=> 5-Amino-6-(5'-phosphoribosylamino)uracil + NADPH + H+ (R03458, EC 1.1.1.193). Catalysed by diaminohydroxyphosphoribosylaminopyrimidine deaminase / 5-amino-6-(5-phosphoribosylamino)uracil reductase: AL346_02745, AL346_16605.
4) 5-Amino-6-(5'-phospho-D-ribitylamino)uracil <=> 5-Amino-6-(1-D-ribitylamino)uracil. Reaction R07280. No gene is listed for this step.
5) New starting compound: D-Ribulose 5-phosphate <=> L-3,4-Dihydroxybutan-2-one 4-phosphate. D-Ribulose 5-phosphate <=> L-3,4-Dihydroxybutan-2-one 4-phosphate + Formate (R07281, EC 4.1.99.12). Catalysed by 3,4-dihydroxy 2-butanone 4-phosphate synthase / GTP cyclohydrolase II: AL346_13515.
6) 5-Amino-6-(1-D-ribitylamino)uracil + L-3,4-Dihydroxybutan-2-one 4-phosphate <=> 6,7-Dimethyl-8-(D-ribityl)lumazine. 5-Amino-6-(1-D-ribitylamino)uracil + L-3,4-Dihydroxybutan-2-one 4-phosphate <=> 6,7-Dimethyl-8-(D-ribityl)lumazine + 2 H2O + Orthophosphate (R04457, EC 2.5.1.78). Catalysed by 6,7-dimethyl-8-ribityllumazine synthase: AL346_16615.
7) 6,7-Dimethyl-8-(D-ribityl)lumazine <=> Riboflavin. 2 6,7-Dimethyl-8-(D-ribityl)lumazine <=> Riboflavin + 5-Amino-6-(1-D-ribitylamino)uracil (R00066, EC 2.5.1.9). Catalysed by riboflavin synthase: AL346_16610.
8) Riboflavin <=> FMN. ATP + Riboflavin <=> ADP + FMN (R00549, EC 2.7.1.26). Catalysed by riboflavin kinase / FMN adenylyltransferase: AL346_12725.
9) FMN <=> FAD. ATP + FMN <=> Diphosphate + FAD (R00161, EC 2.7.7.2). Catalysed by riboflavin kinase / FMN adenylyltransferase: AL346_12725.

C5 isoprenoid biosynthesis, non-mevalonate pathway (module M00096, partly present):
1) D-Glyceraldehyde 3-phosphate + Pyruvate <=> 1-Deoxy-D-xylulose 5-phosphate. Pyruvate + D-Glyceraldehyde 3-phosphate <=> 1-Deoxy-D-xylulose 5-phosphate + CO2 (R05636, EC 2.2.1.7). Catalysed by 1-deoxy-D-xylulose-5-phosphate synthase: AL346_13410.
2) 1-Deoxy-D-xylulose 5-phosphate <=> 2-C-Methyl-D-erythritol 4-phosphate. 2-C-Methyl-D-erythritol 4-phosphate + NADP+ <=> 1-Deoxy-D-xylulose 5-phosphate + NADPH + H+ (R05688, EC 1.1.1.267). Catalysed by 1-deoxy-D-xylulose-5-phosphate reductoisomerase: AL346_17755.
3) 2-C-Methyl-D-erythritol 4-phosphate <=> 4-(Cytidine 5'-diphospho)-2-C-methyl-D-erythritol. 2-C-Methyl-D-erythritol 4-phosphate + CTP <=> 4-(Cytidine 5'-diphospho)-2-C-methyl-D-erythritol + Diphosphate (R05633, EC 2.7.7.60). Catalysed by 2-C-methyl-D-erythritol 4-phosphate cytidylyltransferase / 2-C-methyl-D-erythritol 2,4-cyclodiphosphate synthase: ispDF (AL346_17950).
4) 4-(Cytidine 5'-diphospho)-2-C-methyl-D-erythritol <=> 2-Phospho-4-(cytidine 5'-diphospho)-2-C-methyl-D-erythritol. 4-(Cytidine 5'-diphospho)-2-C-methyl-D-erythritol + ATP <=> 2-Phospho-4-(cytidine 5'-diphospho)-2-C-methyl-D-erythritol + ADP (R05634, EC 2.7.1.148). Catalysed by 4-diphosphocytidyl-2-C-methyl-D-erythritol kinase: AL346_13210.
5) 2-Phospho-4-(cytidine 5'-diphospho)-2-C-methyl-D-erythritol <=> 2-C-Methyl-D-erythritol 2,4-cyclodiphosphate. 2-Phospho-4-(cytidine 5'-diphospho)-2-C-methyl-D-erythritol <=> 2-C-Methyl-D-erythritol 2,4-cyclodiphosphate + CMP (R05637, EC 4.6.1.12). Catalysed by 2-C-methyl-D-erythritol 4-phosphate cytidylyltransferase / 2-C-methyl-D-erythritol 2,4-cyclodiphosphate synthase: ispDF.
6) 2-C-Methyl-D-erythritol 2,4-cyclodiphosphate <=> 1-Hydroxy-2-methyl-2-butenyl 4-diphosphate. 2-C-Methyl-D-erythritol 2,4-cyclodiphosphate + 2 Reduced ferredoxin <=> 1-Hydroxy-2-methyl-2-butenyl 4-diphosphate + H2O + 2 Oxidized ferredoxin (R08689, EC 1.17.7.1). Catalysed by (E)-4-hydroxy-3-methylbut-2-enyl-diphosphate synthase: ispG (AL346_08335). Alternatively: 1-Hydroxy-2-methyl-2-butenyl 4-diphosphate + H2O + Oxidized flavodoxin <=> 2-C-Methyl-D-erythritol 2,4-cyclodiphosphate + Reduced flavodoxin (R10859, EC 1.17.7.3). Catalysed by (E)-4-hydroxy-3-methylbut-2-enyl-diphosphate synthase: ispG.
7) 1-Hydroxy-2-methyl-2-butenyl 4-diphosphate <=> Isopentenyl diphosphate. 1-Hydroxy-2-methyl-2-butenyl 4-diphosphate + 2 Reduced ferredoxin + 2 H+ <=> Isopentenyl diphosphate + 2 Oxidized ferredoxin + H2O (R05884, EC 1.17.7.4). Catalysed by 4-hydroxy-3-methylbut-2-en-1-yl diphosphate reductase: ispH (AL346_12960).
8) Isopentenyl diphosphate <=> Dimethylallyl diphosphate. Reaction R01123. No gene is listed for this step.

Lysine biosynthesis, DAP aminotransferase pathway, aspartate => lysine (module M00527, partly present):
1) L-Aspartate <=> 4-Phospho-L-aspartate. Reaction R00480 (AL346_09660), as in step 1 of module M00018.
2) 4-Phospho-L-aspartate <=> L-Aspartate 4-semialdehyde. Reaction R02291 (AL346_09805), as in step 2 of module M00018.
3) L-Aspartate 4-semialdehyde <=> (2S,4S)-4-Hydroxy-2,3,4,5-tetrahydrodipicolinate. L-Aspartate 4-semialdehyde + Pyruvate <=> (2S,4S)-4-Hydroxy-2,3,4,5-tetrahydrodipicolinate + H2O (R10147, EC 4.3.3.7). Catalysed by 4-hydroxy-tetrahydrodipicolinate synthase: AL346_04915, AL346_08605, AL346_11335, AL346_14895, AL346_15915, AL346_15960, AL346_18265, AL346_20680, AL346_21005, AL346_21520, AL346_21680, AL346_23560.
4) (2S,4S)-4-Hydroxy-2,3,4,5-tetrahydrodipicolinate <=> 2,3,4,5-Tetrahydrodipicolinate. 2,3,4,5-Tetrahydrodipicolinate + NAD+ + H2O <=> (2S,4S)-4-Hydroxy-2,3,4,5-tetrahydrodipicolinate + NADH + H+ (R04198, EC 1.17.1.8). Catalysed by 4-hydroxy-tetrahydrodipicolinate reductase: AL346_02365, AL346_06655. Alternatively: 2,3,4,5-Tetrahydrodipicolinate + NADP+ + H2O <=> (2S,4S)-4-Hydroxy-2,3,4,5-tetrahydrodipicolinate + NADPH + H+ (R04199, EC 1.17.1.8). Catalysed by 4-hydroxy-tetrahydrodipicolinate reductase: AL346_02365, AL346_06655.
5) 2,3,4,5-Tetrahydrodipicolinate <=> LL-2,6-Diaminoheptanedioate. Reaction R07613. No gene is listed for this step.
6) LL-2,6-Diaminoheptanedioate <=> meso-2,6-Diaminoheptanedioate (R02735, EC 5.1.1.7). Catalysed by diaminopimelate epimerase: AL346_11690.
7) meso-2,6-Diaminoheptanedioate <=> L-Lysine. meso-2,6-Diaminoheptanedioate <=> L-Lysine + CO2 (R00451, EC 4.1.1.20). Catalysed by diaminopimelate decarboxylase: AL346_12105.

Heme biosynthesis, plants and bacteria, glutamate => heme (module M00121, partly present):
1) L-Glutamate <=> L-Glutamyl-tRNA(Glu). tRNA(Glu) + L-Glutamate + ATP <=> L-Glutamyl-tRNA(Glu) + Diphosphate + AMP (R05578, EC 6.1.1.17). Catalysed by glutamyl-tRNA synthetase: AL346_14480, AL346_17800.
2) L-Glutamyl-tRNA(Glu) <=> (S)-4-Amino-5-oxopentanoate. Reaction R04109. No gene is listed for this step.
3) (S)-4-Amino-5-oxopentanoate <=> 5-Aminolevulinate. Reaction R02272. No gene is listed for this step.
4) 5-Aminolevulinate <=> Porphobilinogen. 2 5-Aminolevulinate <=> Porphobilinogen + 2 H2O (R00036, EC 4.2.1.24). Catalysed by porphobilinogen synthase: AL346_16570.
5) Porphobilinogen <=> Hydroxymethylbilane. 4 Porphobilinogen + H2O <=> Hydroxymethylbilane + 4 Ammonia (R00084, EC 2.5.1.61). Catalysed by hydroxymethylbilane synthase: AL346_08985.
6) Hydroxymethylbilane <=> Uroporphyrinogen III. Hydroxymethylbilane <=> Uroporphyrinogen III + H2O (R03165, EC 4.2.1.75). Catalysed by uroporphyrinogen-III synthase: AL346_08990.
7) Uroporphyrinogen III <=> Coproporphyrinogen III. Uroporphyrinogen III <=> Coproporphyrinogen III + 4 CO2 (R03197, EC 4.1.1.37). Catalysed by uroporphyrinogen decarboxylase: AL346_07640.
8) Coproporphyrinogen III <=> Protoporphyrinogen IX. Coproporphyrinogen III + Oxygen <=> Protoporphyrinogen IX + 2 CO2 + 2 H2O (R03220, EC 1.3.3.3). Catalysed by coproporphyrinogen III oxidase: AL346_02595.
9) Protoporphyrinogen IX => Protoporphyrin. Protoporphyrinogen IX + 3 Acceptor <=> Protoporphyrin + 3 Reduced acceptor (R12605, EC 1.3.99.-). Catalysed by protoporphyrinogen IX oxidase: AL346_04765, AL346_07635.
10) Protoporphyrin <=> Heme. Protoporphyrin + Fe2+ <=> Heme + 2 H+ (R00310, EC 4.98.1.1). Catalysed by protoporphyrin/coproporphyrin ferrochelatase: hemH (AL346_03410).

Ubiquinone biosynthesis, O2-independent, prokaryotes, chorismate (+ polyprenyl-PP) => ubiquinol (module M00989, partly present):
1) Chorismate <=> 4-Hydroxybenzoate. Reaction R01302. No gene is listed for this step.
2) 4-Hydroxybenzoate + all-trans-Polyprenyl diphosphate <=> 4-Hydroxy-3-polyprenylbenzoate. all-trans-Polyprenyl diphosphate + 4-Hydroxybenzoate <=> 4-Hydroxy-3-polyprenylbenzoate + Diphosphate (R05000, EC 2.5.1.39). Catalysed by 4-hydroxybenzoate polyprenyltransferase: AL346_12885.
3) 4-Hydroxy-3-polyprenylbenzoate <=> 2-Polyprenylphenol. 2-Polyprenylphenol + CO2 <=> 4-Hydroxy-3-polyprenylbenzoate (R04985, EC 4.1.1.98). Catalysed by 4-hydroxy-3-polyprenylbenzoate decarboxylase: AL346_21265; flavin prenyltransferase: AL346_21260.
4) 2-Polyprenylphenol <=> 2-Polyprenyl-6-hydroxyphenol. 2-Polyprenylphenol + Prephenate + Acceptor <=> 2-Polyprenyl-6-hydroxyphenol + Phenylpyruvate + CO2 + Reduced acceptor (R13439, EC 1.97.1.15). Catalysed by 2-(all-trans-polyprenyl)phenol 6-hydroxylase (prephenate) UbiU: AL346_21275; 2-(all-trans-polyprenyl)phenol 6-hydroxylase (prephenate) UbiV: AL346_21280.
5) 2-Polyprenyl-6-hydroxyphenol <=> 2-Polyprenyl-6-methoxyphenol. 2-Polyprenyl-6-hydroxyphenol + S-Adenosyl-L-methionine <=> 2-Polyprenyl-6-methoxyphenol + S-Adenosyl-L-homocysteine (R08769, EC 2.1.1.222). Catalysed by 2-polyprenyl-6-hydroxyphenyl methylase / 3-demethylubiquinone-9 3-methyltransferase: AL346_09665.
6) 2-Polyprenyl-6-methoxyphenol <=> 2-Methoxy-6-all-trans-polyprenyl-1,4-benzoquinol. 2-Polyprenyl-6-methoxyphenol + Prephenate + Acceptor <=> 2-Methoxy-6-all-trans-polyprenyl-1,4-benzoquinol + Phenylpyruvate + CO2 + Reduced acceptor (R13440, EC 1.97.1.15). Catalysed by 2-(all-trans-polyprenyl)phenol 6-hydroxylase (prephenate) UbiU: AL346_21275; 2-(all-trans-polyprenyl)phenol 6-hydroxylase (prephenate) UbiV: AL346_21280.
7) 2-Methoxy-6-all-trans-polyprenyl-1,4-benzoquinol <=> 5-Methoxy-2-methyl-3-(all-trans-polyprenyl)benzene-1,4-diol. S-Adenosyl-L-methionine + 2-Methoxy-6-all-trans-polyprenyl-1,4-benzoquinol <=> S-Adenosyl-L-homocysteine + 5-Methoxy-2-methyl-3-(all-trans-polyprenyl)benzene-1,4-diol (R09737, EC 2.1.1.201). Catalysed by demethylmenaquinone methyltransferase / 2-methoxy-6-polyprenyl-1,4-benzoquinol methylase: AL346_07380.
8) 5-Methoxy-2-methyl-3-(all-trans-polyprenyl)benzene-1,4-diol <=> 3-Demethylubiquinol. 5-Methoxy-2-methyl-3-(all-trans-polyprenyl)benzene-1,4-diol + Prephenate + Acceptor <=> 3-Demethylubiquinol + Phenylpyruvate + CO2 + Reduced acceptor (R13441, EC 1.97.1.15). Catalysed by 2-(all-trans-polyprenyl)phenol 6-hydroxylase (prephenate) UbiU: AL346_21275; 2-(all-trans-polyprenyl)phenol 6-hydroxylase (prephenate) UbiV: AL346_21280.
9) 3-Demethylubiquinol <=> Ubiquinol. S-Adenosyl-L-methionine + 3-Demethylubiquinol <=> S-Adenosyl-L-homocysteine + Ubiquinol (R12657, EC 2.1.1.64). Catalysed by 2-polyprenyl-6-hydroxyphenyl methylase / 3-demethylubiquinone-9 3-methyltransferase: AL346_09665.

Shikimate pathway, phosphoenolpyruvate + erythrose-4P => chorismate (module M00022, partly present):
1) Phosphoenolpyruvate + D-Erythrose 4-phosphate <=> 2-Dehydro-3-deoxy-D-arabino-heptonate 7-phosphate. Phosphoenolpyruvate + D-Erythrose 4-phosphate + H2O <=> 2-Dehydro-3-deoxy-D-arabino-heptonate 7-phosphate + Orthophosphate (R01826, EC 2.5.1.54). Catalysed by 3-deoxy-7-phosphoheptulonate synthase: AL346_14450.
2) 2-Dehydro-3-deoxy-D-arabino-heptonate 7-phosphate <=> 3-Dehydroquinate. Reaction R03083. No gene is listed for this step.
3) 3-Dehydroquinate <=> 3-Dehydroshikimate. 3-Dehydroquinate <=> 3-Dehydroshikimate + H2O (R03084, EC 4.2.1.10). Catalysed by 3-dehydroquinate dehydratase II: AL346_17365, AL346_23295.
4) 3-Dehydroshikimate <=> Shikimate. Shikimate + NADP+ <=> 3-Dehydroshikimate + NADPH + H+ (R02413, EC 1.1.1.25). Catalysed by shikimate dehydrogenase: AL346_07655.
5) Shikimate <=> Shikimate 3-phosphate. ATP + Shikimate <=> ADP + Shikimate 3-phosphate (R02412, EC 2.7.1.71). Catalysed by shikimate kinase: AL346_09595.
6) Shikimate 3-phosphate <=> 5-O-(1-Carboxyvinyl)-3-phosphoshikimate. Phosphoenolpyruvate + Shikimate 3-phosphate <=> Orthophosphate + 5-O-(1-Carboxyvinyl)-3-phosphoshikimate (R03460, EC 2.5.1.19). Catalysed by 3-phosphoshikimate 1-carboxyvinyltransferase: AL346_06515.
7) 5-O-(1-Carboxyvinyl)-3-phosphoshikimate <=> Chorismate. 5-O-(1-Carboxyvinyl)-3-phosphoshikimate <=> Chorismate + Orthophosphate (R01714, EC 4.2.3.5). Catalysed by chorismate synthase: AL346_13510.

Siroheme biosynthesis, glutamyl-tRNA => siroheme (module M00846, partly present):
1) L-Glutamyl-tRNA(Glu) <=> (S)-4-Amino-5-oxopentanoate. Reaction R04109. No gene is listed for this step.
2) (S)-4-Amino-5-oxopentanoate <=> 5-Aminolevulinate. Reaction R02272. No gene is listed for this step.
3) 5-Aminolevulinate <=> Porphobilinogen. Reaction R00036 (AL346_16570), as in step 4 of module M00121.
4) Porphobilinogen <=> Hydroxymethylbilane. Reaction R00084 (AL346_08985), as in step 5 of module M00121.
5) Hydroxymethylbilane <=> Uroporphyrinogen III. Reaction R03165 (AL346_08990), as in step 6 of module M00121.
6) Uroporphyrinogen III <=> Precorrin 2. 2 S-Adenosyl-L-methionine + Uroporphyrinogen III <=> 2 S-Adenosyl-L-homocysteine + Precorrin 2 (R03194, EC 2.1.1.107). Catalysed by uroporphyrin-III C-methyltransferase / precorrin-2 dehydrogenase / sirohydrochlorin ferrochelatase: AL346_05650, AL346_14650; uroporphyrin-III C-methyltransferase: AL346_09560.
7) Precorrin 2 <=> Sirohydrochlorin. Precorrin 2 + NAD+ <=> Sirohydrochlorin + NADH + H+ (R03947, EC 1.3.1.76). Catalysed by uroporphyrin-III C-methyltransferase / precorrin-2 dehydrogenase / sirohydrochlorin ferrochelatase: AL346_05650, AL346_14650.
8) Sirohydrochlorin <=> Siroheme. Siroheme + 2 H+ <=> Fe2+ + Sirohydrochlorin (R02864, EC 4.99.1.4). Catalysed by uroporphyrin-III C-methyltransferase / precorrin-2 dehydrogenase / sirohydrochlorin ferrochelatase: AL346_05650, AL346_14650.

Glyoxylate cycle (module M00012, partly present):
1) Acetyl-CoA + Oxaloacetate <=> Citrate. Citrate + CoA <=> Acetyl-CoA + H2O + Oxaloacetate (R00351, EC 2.3.3.1). Catalysed by citrate synthase: gltA (AL346_17795), AL346_20535, AL346_24425.
2) Citrate <=> cis-Aconitate. Citrate <=> cis-Aconitate + H2O (R01325, EC 4.2.1.3). Catalysed by aconitate hydratase A / 2-methylisocitrate dehydratase: AL346_09205.
3) cis-Aconitate <=> Isocitrate. Isocitrate <=> cis-Aconitate + H2O (R01900, EC 4.2.1.3). Catalysed by aconitate hydratase A / 2-methylisocitrate dehydratase: AL346_09205.
4) Isocitrate <=> Glyoxylate. Reaction R00479. No gene is listed for this step.
